One subsystem of Path2Models BMID000000141558, a genome-scale metabolic model of Neisseria lactamica (strain 020-06): 10 reactions and 12 genes.
The model assigns no subsystems; reactions are grouped by the KEGG pathway of their KEGG reaction, so a group may be only a fragment of its pathway. Arrows are two-way because the pipeline did not curate directions.

- CO(2) + D-ribulose 5-phosphate(2-) + NADPH ⇌ 6-phosphonatooxy-D-gluconate + NADP(+) in the intracellular. 6-phospho-D-gluconate:NADP+ 2-oxidoreductase (decarboxylating) (EC 1.1.1.-, 1.1.1.44), encoded by NLA_20670 or MetaCyc_GJ91_2093_MONOMER. KEGG R01528.
- H(+) + 6-O-phosphono-D-glucono-1,5-lactone + NADPH ⇌ NADP(+) + beta-D-glucose 6-phosphate(2-) in the intracellular. D-glucose-6-phosphate:NADP+ 1-oxidoreductase (EC 1.1.1.49), encoded by NLA_9260 or MetaCyc_GJ91_956_MONOMER. KEGG R00835, R02736.
- CO(2) + 2-oxoglutarate + NADPH ⇌ NADP(+) + isocitrate(3-) in the intracellular. Isocitrate:NADP+ oxidoreductase (decarboxylating) (EC 1.1.1.42), encoded by NLA_13420. KEGG R00267.
- H(+) + 5'-S-methyl-5'-thioadenosine + spermine(4+) ⇌ spermidine(3+) + S-adenosylmethioninaminium in the intracellular. S-adenosylmethioninamine:spermidine 3-aminopropyltransferase (EC 2.5.1.16, 2.5.1.22), encoded by NLA_13720. KEGG R02869.
- H(+) + spermidine(3+) + 5'-S-methyl-5'-thioadenosine ⇌ putrescine + S-adenosylmethioninaminium in the intracellular. S-adenosylmethioninamine:putrescine 3-aminopropyltransferase (EC 2.5.1.16), encoded by NLA_13720. KEGG R01920.
- H(+) + 5'-S-methyl-5'-thioadenosine + aminopropylcadaverine ⇌ S-adenosylmethioninaminium + cadaverine in the intracellular. S-adenosylmethioninamine:cadaverine 3-aminopropyltransferase (EC 2.5.1.16), encoded by NLA_13720. KEGG R08359.
- H2O + R-S-Cysteinylglycine ⇌ S-alkyl-L-cysteine + glycine in the intracellular. R04951 (EC 3.4.11.1, 3.4.11.2, 3.4.11.23, 3.4.13.-), encoded by NLA_5310 or NLA_7140. KEGG R04951.
- H(+) + glutathione + ADP + phosphate ⇌ glycine + ATP + L-gamma-glutamyl-L-cysteinate(1-) in the intracellular. gamma-L-glutamyl-L-cysteine:glycine ligase (ADP-forming) (EC 6.3.2.3), encoded by NLA_7240 or MetaCyc_GJ91_759_MONOMER. KEGG R00497.
- H(+) + L-gamma-glutamyl-L-cysteinate(1-) + ADP + phosphate ⇌ ATP + L-cysteine zwitterion + L-glutamate in the intracellular. L-glutamate:L-cysteine gamma-ligase (ADP-forming) (EC 6.3.2.2), encoded by NLA_10800 or MetaCyc_GJ91_1110_MONOMER. KEGG R00894.
- H2O + L-cysteinylglycine ⇌ glycine + L-cysteine zwitterion in the intracellular. L-cysteinylglycine dipeptidase (EC 3.4.11.1, 3.4.11.2, 3.4.11.23, 3.4.13.-, 3.4.13.18, 3.4.13.3), encoded by NLA_5310 or NLA_7140. KEGG R00899.

Subsystem: Glutathione metabolism